One subsystem of AGORA2 Enterococcus faecium 9730219 1, a genome-scale metabolic model of Enterococcus faecium 9730219 1, version 2.01: 11 reactions and 13 genes.

reaction | equation | compartment | EC | gene rule | PMID
3-deoxy-D-arabino-heptulosonate 7-phosphate synthetase | D-Erythrose 4-phosphate + H2O + Phosphoenolpyruvate -> 2-Dehydro-3-deoxy-D-arabino-heptonate 7-phosphate + phosphate | cytosol | 4.1.2.15 | unknown genes and SG7_RS05975 | -
3-dehydroquinate synthase | 2-Dehydro-3-deoxy-D-arabino-heptonate 7-phosphate -> 3-Dehydroquinate + phosphate | cytosol | 4.2.3.4 | SG7_RS05980 | -
3-dehydroquinate dehydratase, irreversible | 3-Dehydroquinate -> 3-Dehydroshikimate + H2O | cytosol | 4.2.1.10 | SG7_RS05325 | -
shikimate dehydrogenase | 3-Dehydroshikimate + H+ + NADPH <-> NADP+ + Shikimate | cytosol | 1.1.1.25 | SG7_RS07035 | -
shikimate kinase | ATP + Shikimate -> ADP + H+ + Shikimate 5-phosphate | cytosol | 2.7.1.71 | 1157429.3.593_1.peg | -
3-phosphoshikimate 1-carboxyvinyltransferase | Phosphoenolpyruvate + Shikimate 5-phosphate <-> 5-O-(1-Carboxyvinyl)-3-phosphoshikimate + phosphate | cytosol | 2.5.1.19 | 1157429.3.592_6.peg | -
chorismate synthase | 5-O-(1-Carboxyvinyl)-3-phosphoshikimate -> chorismate + phosphate | cytosol | 4.2.3.5 | 1157429.3.590_9.peg | -
chorismate mutase | chorismate -> Prephenate | cytosol | 5.4.99.5 | 1157429.3.167_10.peg | -
L-arogenate:2-oxoglutarate aminotransferase | L-Arogenate + Oxaloacetate <-> L-aspartate + Prephenate | cytosol | 2.6.1.57 | 1157429.3.1173_21.peg or 1157429.3.1319_21.peg or 1157429.3.1514_21.peg or 1157429.3.1594_21.peg | -
prephenate dehydratase | H+ + Prephenate -> CO2 + H2O + keto-phenylpyruvate | cytosol | 4.2.1.51 | 1157429.3.594_13.peg | -
Phenylalanine Transaminase | 2-Oxoglutarate + L-phenylalanine <-> L-glutamate + keto-phenylpyruvate | cytosol | 2.6.1.1, 2.6.1.42, 2.6.1.5, 2.6.1.57, 2.6.1.58, 2.6.1.9 | 1157429.3.1173_21.peg or 1157429.3.1319_21.peg or 1157429.3.1514_21.peg or 1157429.3.1594_21.peg | -

Subsystem: Phenylalanine metabolism